887712.6 (emmamglass/PATHGENN): Selenocompound metabolism
Organism: Chlamydia trachomatis L2c
6 reactions and 10 genes.
The model file names no subsystems; reactions are grouped by the subsystem or pathway that their identifiers have in BiGG, VMH, KEGG or MetaCyc, so a group may be only a fragment of its pathway.
The model names genes by KEGG entries, such as mes:Meso_0834. These are probably homologs, not this organism's own genes.

- Selenate + ATP <-> PPi + Adenylylselenate in the cytosol. ATP:selenate adenylyltransferase (EC 2.7.7.4), encoded by mes:Meso_0834 or rpe:RPE_1761 or nmv:NITMOv2_0338 or ssam:E3D00_04020.
- Selenocysteine + AH2 <-> Selenide + L-Alanine + A in the cytosol. CHLREDRAFT_179884 aminotransferase-like protein [SP:A8JGE3_CHLRE] (EC 4.4.1.16), encoded by rvi:RVIR1_05940 or ctr:CT_687.
- Selenite + 3 NADPH + 4 H+ <-> 3 H2O + 3 NADP + Selenide in the cytosol. Hydrogen selenide:NADP+ oxidoreductase (EC 1.8.1.-, 1.8.1.9), encoded by cto:CTL2C_606 or rha:RHA1_ro08878.
- Methylselenic acid + 2 NADPH + 3 H+ <-> Methaneselenol + 2 H2O + 2 NADP in the cytosol. methaneselenol:NADP+ oxidoreductase (EC 1.8.1.9), encoded by cto:CTL2C_606 or rha:RHA1_ro08878.
- 5-Methyltetrahydropteroyltri-L-glutamate + Selenohomocysteine <-> Tetrahydropteroyltri-L-glutamate + Selenomethionine in the cytosol. 5-methyltetrahydropteroyltri-L-glutamate:L-selenohomocysteine Se-methyltransferase (EC 2.1.1.13, 2.1.1.14), encoded by daa:AKL17_2636.
- Selenomethionine + ATP + 2 H+ + tRNA(Met) <-> Selenomethionyl-tRNA(Met) + PPi + AMP in the cytosol. Selenomethionine:tRNAMet ligase (AMP-forming) (EC 6.1.1.10), encoded by ctrp:L11322_00034.

Genes: mes:Meso_0834, rpe:RPE_1761, nmv:NITMOv2_0338, ssam:E3D00_04020, rvi:RVIR1_05940, ctr:CT_687, cto:CTL2C_606, rha:RHA1_ro08878, ctrp:L11322_00034, daa:AKL17_2636